Cardiolipin Biosynthesis CL(8:0/15:0/i-15:0/23:0) (SMP0678247)

Organism: Rattus norvegicus
Category: Metabolite Pathway / Metabolic
Propagated by homology from SMP0231860

Summary:
Cardiolipin (CL) is an important component of the inner mitochondrial membrane where it constitutes about 20% of the total lipid composition. It is essential for the optimal function of numerous enzymes that are involved in mitochondrial energy metabolism (Wikipedia). Cardiolipin biosynthesis occurs mainly in the mitochondria, but there also exists an alternative synthesis route for CDP-diacylglycerol that takes place in the endoplasmic reticulum. This second route may supplement this pathway. All membrane-localized enzymes are coloured dark green in the image. First, dihydroxyacetone phosphate (or glycerone phosphate) from glycolysis is used by the cytosolic enzyme glycerol-3-phosphate dehydrogenase [NAD(+)] to synthesize sn-glycerol 3-phosphate. Second, the mitochondrial outer membrane enzyme glycerol-3-phosphate acyltransferase esterifies an acyl-group to the sn-1 position of sn-glycerol 3-phosphate to form 1-acyl-sn-glycerol 3-phosphate (lysophosphatidic acid or LPA). Third, the enzyme 1-acyl-sn-glycerol-3-phosphate acyltransferase converts LPA into phosphatidic acid (PA or 1,2-diacyl-sn-glycerol 3-phosphate) by esterifying an acyl-group to the sn-2 position of the glycerol backbone. PA is then transferred to the inner mitochondrial membrane to continue cardiolipin synthesis. Fourth, magnesium-dependent phosphatidate cytidylyltransferase catalyzes the conversion of PA into CDP-diacylglycerol. Fifth, CDP-diacylglycerol--glycerol-3-phosphate 3-phosphatidyltransferase synthesizes phosphatidylglycerophosphate (PGP). Sixth, phosphatidylglycerophosphatase and protein-tyrosine phosphatase dephosphorylates PGP to form phosphatidylglycerol (PG). Last, cardiolipin synthase catalyzes the synthesis of cardiolipin by transferring a phosphatidyl group from a second CDP-diacylglycerol to PG. It requires a divalent metal cation cofactor.

References:
PMID 15057822, PMID 22673903, PMID 15489334, PMID 15632090